One subsystem of Bacteroides_carvme_arul (Aruldoss-Immanuel/Community_model), a genome-scale metabolic model of an organism or community that the file does not name: 4 reactions and 5 genes.
The model file names no subsystems; reactions are grouped by the subsystem or pathway that their identifiers have in BiGG, VMH, KEGG or MetaCyc, so a group may be only a fragment of its pathway.

- L-Malate + NADP+ => CO2 + NADPH + Pyruvate in the cytosol. Malic enzyme (NADP) (EC 1.1.1.40), encoded by QMW88910_1.
- H2O + Diphosphate => H+ + 2 Phosphate in the cytosol. Inorganic diphosphatase (EC 3.6.1.1), encoded by QMW86359_1 or QMW86685_1 or QMW87586_1.
- H2O + Inorganic triphosphate => H+ + Phosphate + Diphosphate in the cytosol. Inorganic triphosphatase (EC 3.6.1.25), encoded by QMW86359_1 or QMW87586_1.
- ATP + Oxaloacetate => ADP + CO2 + Phosphoenolpyruvate in the cytosol. Phosphoenolpyruvate carboxykinase (EC 4.1.1.49), encoded by QMW85230_1.

Subsystem: Anaplerotic Reactions